SRR9222262.asm1 (Gibbons-Lab/2021_microbiome_course_data): Lipids
Organism: an organism or community that the file does not name
5 reactions and 6 genes.
The model file names no subsystems; reactions are grouped by the subsystem or pathway that their identifiers have in BiGG, VMH, KEGG or MetaCyc, so a group may be only a fragment of its pathway.

1. Acyl CoA dehydrogenase  2 methylbutnoyl CoA, EC 1.3.99.2
   2 2-Methylbutanoyl-CoA + O2 => 2 Trans-2-Methylbut-2-enoyl-CoA + 2 H2O  (cytosol)
   Genes: k141_30_87

2. Acyl CoA dehydrogenase  decanoyl CoA, EC 1.3.99.3
   Decanoyl CoA + NAD+ <=> Trans-Dec-2-enoyl-CoA + H+ + NADH  (cytosol)
   Genes: k141_30_87

3. Acyl CoA dehydrogenase  dodecanoyl CoA
   Dodecanoyl CoA n C120CoA + NAD+ <=> H+ + NADH + Trans Dodec 2 enoyl CoA  (cytosol)
   Genes: k141_30_87

4. Acyl-CoA dehydrogenase (hexadecanoyl-CoA)
   NAD+ + Palmitoyl-CoA (n-C16:0CoA) <=> H+ + Trans-Hexadec-2-enoyl-CoA + NADH  (cytosol)
   Genes: k141_30_87

5. B-ketoacyl synthetase (n-C14:0), EC 2.3.1.41
   Acetyl-CoA + 17 H+ + 6 Malonyl CoA + 12 NADPH => 6 CO2 + 7 CoA + 5 H2O + 12 NADP+ + Tetradecanoate (n-C14:0)  (cytosol)
   Genes: (k141_25_88 and k141_28_66 and k141_59_75 and k141_77_4) or (k141_14_53 and k141_25_88 and k141_28_66 and k141_59_75 and k141_77_4)

Genes: k141_30_87, k141_25_88, k141_28_66, k141_59_75, k141_77_4, k141_14_53